A KEGG organism pathway
Organism: Klebsiella sp. MPUS7 (Prokaryotes > Bacteria > Enterobacteria > Klebsiella)
Derived from the reference map by orthology, which does not show that the pathway is active here.
Only part of this genome's gene assignments is listed here.

## Reaction sequence 1 (genes listed for only part of it)
1) 5-Phospho-alpha-D-ribose 1-diphosphate <=> 1-(5-Phospho-D-ribosyl)-ATP. 1-(5-Phospho-D-ribosyl)-ATP + Diphosphate <=> ATP + 5-Phospho-alpha-D-ribose 1-diphosphate (R01071, EC 2.4.2.17). Catalysed by ATP phosphoribosyltransferase: hisG (GUC22_08690).
2) 1-(5-Phospho-D-ribosyl)-ATP => Phosphoribosyl-AMP. Reaction R04035.
3) Phosphoribosyl-AMP => 5-(5-Phospho-D-ribosylaminoformimino)-1-(5-phosphoribosyl)-imidazole-4-carboxamide. Reaction R04037.
4) 5-(5-Phospho-D-ribosylaminoformimino)-1-(5-phosphoribosyl)-imidazole-4-carboxamide <=> N-(5'-Phospho-D-1'-ribulosylformimino)-5-amino-1-(5''-phospho-D-ribosyl)-4-imidazolecarboxamide (R04640, EC 5.3.1.16). Catalysed by phosphoribosylformimino-5-aminoimidazole carboxamide ribotide isomerase: hisA (GUC22_08665).
5) N-(5'-Phospho-D-1'-ribulosylformimino)-5-amino-1-(5''-phospho-D-ribosyl)-4-imidazolecarboxamide => D-erythro-1-(Imidazol-4-yl)glycerol 3-phosphate. N-(5'-Phospho-D-1'-ribulosylformimino)-5-amino-1-(5''-phospho-D-ribosyl)-4-imidazolecarboxamide + L-Glutamine <=> D-erythro-1-(Imidazol-4-yl)glycerol 3-phosphate + 1-(5'-Phosphoribosyl)-5-amino-4-imidazolecarboxamide + L-Glutamate (R04558, EC 4.3.2.10). Catalysed by imidazole glycerol-phosphate synthase subunit HisF: hisF (GUC22_08660); imidazole glycerol-phosphate synthase subunit HisH: hisH (GUC22_08670).
6) D-erythro-1-(Imidazol-4-yl)glycerol 3-phosphate => 3-(Imidazol-4-yl)-2-oxopropyl phosphate. D-erythro-1-(Imidazol-4-yl)glycerol 3-phosphate <=> 3-(Imidazol-4-yl)-2-oxopropyl phosphate + H2O (R03457, EC 4.2.1.19). Catalysed by imidazoleglycerol-phosphate dehydratase / histidinol-phosphatase: hisB (GUC22_08675).
7) 3-(Imidazol-4-yl)-2-oxopropyl phosphate <=> L-Histidinol phosphate. L-Histidinol phosphate + 2-Oxoglutarate <=> 3-(Imidazol-4-yl)-2-oxopropyl phosphate + L-Glutamate (R03243, EC 2.6.1.9). Catalysed by histidinol-phosphate aminotransferase: hisC (GUC22_08680).
8) L-Histidinol phosphate => L-Histidinol. L-Histidinol phosphate + H2O <=> L-Histidinol + Orthophosphate (R03013, EC 3.1.3.15). Catalysed by imidazoleglycerol-phosphate dehydratase / histidinol-phosphatase: hisB.
9) L-Histidinol => L-Histidinal. L-Histidinol + NAD+ <=> L-Histidinal + NADH + H+ (R03012, EC 1.1.1.23). Catalysed by histidinol dehydrogenase: hisD (GUC22_08685).
10) L-Histidinal => L-Histidine. L-Histidinal + H2O + NAD+ <=> L-Histidine + NADH + H+ (R01163, EC 1.1.1.23). Catalysed by histidinol dehydrogenase: hisD.

## Further reactions
  L-Histidine => Urocanate. L-Histidine <=> Urocanate + Ammonia (R01168, EC 4.3.1.3). Catalysed by histidine ammonia-lyase: hutH (GUC22_18535).
  Urocanate => 4-Imidazolone-5-propanoate. 4-Imidazolone-5-propanoate <=> Urocanate + H2O (R02914, EC 4.2.1.49). Catalysed by urocanate hydratase: hutU (GUC22_18540).
  L-Glutamate + L-Cysteine => gamma-L-Glutamyl-L-cysteine. ATP + L-Glutamate + L-Cysteine <=> ADP + Orthophosphate + gamma-L-Glutamyl-L-cysteine (R00894, EC 6.3.2.2). Catalysed by glutamate---cysteine ligase: gshA (GUC22_05810).

Name of this pathway: Histidine metabolism - Klebsiella sp. MPUS7
KEGG pathway klp00340
Class: Metabolism > Amino acid metabolism

## Modules complete in this genome
  Histidine biosynthesis, PRPP => histidine (M00026)
  Histidine degradation, histidine => N-formiminoglutamate => glutamate (M00045)
